AGORA2 Escherichia coli P0301904 3: Tryptophan metabolism
Organism: Escherichia coli P0301904 3
11 reactions and 13 genes.

- 2 Acetyl-CoA ⇌ Acetoacetyl-CoA + CoA in the cytosol. Acetyl Coenzyme A C-Acetyltransferase (EC 2.3.1.9), encoded by (ECP03019043_RS03050 or ECP03019043_RS11605 or ECP03019043_RS11040) or (ECP03019043_RS11040 or ECP03019043_RS11605 or ECP03019043_RS03050 or ECP03019043_RS08430).
- chorismate + L-glutamine → anthranilate + L-glutamate + H+ + Pyruvate in the cytosol. anthranilate synthase (EC 4.1.3.27), encoded by 1125647.3.1544_1.peg.
- anthranilate + 5-Phospho-alpha-D-ribose 1-diphosphate → Diphosphate + N-(5-Phospho-D-ribosyl)anthranilate in the cytosol. anthranilate phosphoribosyltransferase (EC 2.4.2.18), encoded by 1125647.3.1543_5.peg.
- N-(5-Phospho-D-ribosyl)anthranilate ⇌ 1-(2-Carboxyphenylamino)-1-deoxy-D-ribulose 5-phosphate in the cytosol. phosphoribosylanthranilate isomerase (EC 5.3.1.24), encoded by 1125647.3.1542_9_6.peg.
- 1-(2-Carboxyphenylamino)-1-deoxy-D-ribulose 5-phosphate + H+ → C-(3-Indolyl)-glycerol 3-phosphate + CO2 + H2O in the cytosol. indole-3-glycerol-phosphate synthase (EC 4.1.1.48), encoded by 1125647.3.1542_9_6.peg.
- C-(3-Indolyl)-glycerol 3-phosphate + L-serine → Glyceraldehyde 3-phosphate + H2O + L-tryptophan in the cytosol. tryptophan synthase (indoleglycerol phosphate) (EC 4.2.1.20), encoded by 1125647.3.1540_10.peg or 1125647.3.1541_11.peg.
- C-(3-Indolyl)-glycerol 3-phosphate ⇌ Glyceraldehyde 3-phosphate + Indole in the cytosol. (1S,2R)-1-C-(indol-3-yl)glycerol 3-phosphate (EC 4.2.1.20), encoded by ECP03019043_RS16245 and ECP03019043_RS16250.
- Indole + L-serine → H2O + L-tryptophan in the cytosol. tryptophan synthase (indole) (EC 4.2.1.122, 4.2.1.20), encoded by ECP03019043_RS16250 and ECP03019043_RS16245.
- O2 + L-tryptophan → CO2 + H2O + Indole-3-acetamide in the cytosol. Tryptophan 2-monooxygenase (EC 1.13.12.3), no gene assigned.
- H2O + L-tryptophan → Indole + Ammonium + Pyruvate in the cytosol. Tryptophanase (L-tryptophan) irreversible, no gene assigned.
- chorismate + Ammonium → anthranilate + H2O + H+ + Pyruvate in the cytosol. anthranilate synthase 2 (EC 4.1.3.27), encoded by ECP03019043_RS16235 and ECP03019043_RS16230.

Genes: ECP03019043_RS03050, ECP03019043_RS11605, ECP03019043_RS11040, ECP03019043_RS08430, 1125647.3.1543_5.peg, 1125647.3.1544_1.peg, ECP03019043_RS16235, ECP03019043_RS16230, 1125647.3.1542_9_6.peg, 1125647.3.1540_10.peg, 1125647.3.1541_11.peg, ECP03019043_RS16250, ECP03019043_RS16245